One subsystem of AGORA2 Escherichia coli O104 H4 str 11 03943, a genome-scale metabolic model of Escherichia coli O104 H4 str 11 03943, version 2.01: 4 reactions and 4 genes.

1. Dimethylallyltranstransferase, EC 2.5.1.1
   Dimethylallyl diphosphate + Isopentenyl diphosphate → Geranyl diphosphate + Diphosphate  (cytosol)
   Genes: (WP_000347235.1 or BAE63_RS17050) and unknown genes and BAE63_RS04385

2. Geranyltranstransferase, EC 2.5.1.10
   Geranyl diphosphate + Isopentenyl diphosphate → Farnesyl diphosphate + Diphosphate  (cytosol)
   Genes: (unknown gene and BAE63_RS04385 and unknown gene and (BAE63_RS17050 or WP_000347235.1)) or (BAE63_RS17050 or WP_000347235.1)

3. Farnesyltranstransferase, EC 2.5.1.29
   Farnesyl diphosphate + Isopentenyl diphosphate → 2-trans,6-trans,10-trans-geranylgeranyl diphosphate(3-) + Diphosphate  (cytosol)
   Genes: BAE63_RS04385

4. Farnesyltranstransferase (Trans, Trans, Cis-Geranylgeranyl Diphosphate-Generating), EC 2.5.1.-
   Farnesyl diphosphate + Isopentenyl diphosphate → Diphosphate + trans,trans,cis-Geranylgeranyl diphosphate  (cytosol)
   Genes: BAE63_RS13765

Genes: WP_000347235.1, BAE63_RS17050, BAE63_RS04385, BAE63_RS13765

Subsystem: Cholesterol metabolism